One subsystem of AGORA2 Salmonella enterica subsp enterica serovar Agona str 65 H 72, a genome-scale metabolic model of Salmonella enterica subsp enterica serovar Agona str 65 H 72, version 2.01: 13 reactions and 12 genes.

reaction | equation | compartment | EC | gene rule | PMID
ATP:Pantothenate 4-Phosphotransferase | ATP + pantetheine ⇌ ADP + H+ + Pantetheine 4-phosphate | cytosol | 2.7.1.33 | 1265671.3.3415_7.peg | -
Phosphopantetheine Adenylyltransferase (Ec 2.7.7.3) | ATP + H+ + Pantetheine 4-phosphate → Dephospho-CoA + Diphosphate | cytosol | - | 1265671.3.1693_15.peg | -
Dephospho Coenzyme A Kinase | ATP + Dephospho-CoA → ADP + CoA + H+ | cytosol | 2.7.1.24 | 1265671.3.643_12.peg | -
2 dehydropantoate formaldehyde lyase 3 methyl 2 oxobutanoate forming | 2-Dehydropantoate ⇌ 3-methyl-2-oxobutanoate + formaldehyde | cytosol | - | SA65_RS27400 | -
3-methyl-2-oxobutanoate hydroxymethyltransferase | 3-methyl-2-oxobutanoate + H2O + 5,10-Methylenetetrahydrofolate → 2-Dehydropantoate + 5,6,7,8-Tetrahydrofolate | cytosol | 2.1.2.11 | 1265671.3.4282.peg | -
2-dehydropantoate 2-reductase | 2-Dehydropantoate + H+ + NADPH → NADP+ + (R)-Pantoate | cytosol | 1.1.1.169 | 1265671.3.2510.peg or 1265671.3.2689.peg | -
pantothenate synthase | beta-alanine + ATP + (R)-Pantoate → AMP + H+ + (R)-Pantothenate + Diphosphate | cytosol | 6.3.2.1 | 1265671.3.4283.peg | -
Pantothenate Kinase | ATP + (R)-Pantothenate → D-4-Phosphopantothenate + ADP + H+ | cytosol | 2.7.1.33 | 1265671.3.3415_7.peg | -
Phosphopantothenate-Cysteine Ligase | D-4-Phosphopantothenate + ATP + L-cysteine → N-((R)-4-Phosphopantothenoyl)-L-cysteine + AMP + H+ + Diphosphate | cytosol | 6.3.2.-, 6.3.2.5 | SA65_RS14625 | -
Phosphopantothenoylcysteine Decarboxylase | N-((R)-4-Phosphopantothenoyl)-L-cysteine + H+ → CO2 + Pantetheine 4-phosphate | cytosol | 4.1.1.36 | 1265671.3.1698.peg | -
(R)-4-Phosphopantothenate:L-Cysteine Ligase Ec:6.3.2.5 | D-4-Phosphopantothenate + CTP + L-cysteine → N-((R)-4-Phosphopantothenoyl)-L-cysteine + CMP + H+ + Diphosphate | cytosol | 6.3.2.5 | 1265671.3.1698.peg | -
acyl-carrier protein synthase | apoprotein + CoA → acyl carrier protein + H+ + adenosine 3,5-bismonophosphate(4-) | cytosol | 2.7.8.7 | SA65_RS18340 | -
[acyl-carrier-protein] phosphodiesterase | acyl carrier protein + H2O → apoprotein + H+ + Pantetheine 4-phosphate | cytosol | 3.1.4.14 | SA65_RS19305 | -

Genes: SA65_RS27400, SA65_RS18340, SA65_RS19305, 1265671.3.643_12.peg, 1265671.3.2510.peg, 1265671.3.2689.peg, 1265671.3.4282.peg, 1265671.3.4283.peg, 1265671.3.3415_7.peg, 1265671.3.1698.peg, SA65_RS14625, 1265671.3.1693_15.peg

Subsystem: CoA synthesis